Cardiolipin Biosynthesis CL(10:0/15:1(9Z)/16:0/25:0) (SMP0004268, PW005066)

Organism: Saccharomyces cerevisiae
Category: Metabolite Pathway / Metabolic

Description
The biosynthesis of cardiolipin (CL) begins in the endoplasmic reticulum. Glycerone phosphate interacts with an NADPH resulting in the release of NADP and glycerol 3-phosphate. Glycerol 3-phosphate reacts with glycerol-3-phosphate O-acyltransferase resulting in the release of 1-acyl-sn-glycerol 3-phosphate (lysophosphatidic acid or LysoPA). The resulting compound reacts with an acyl-CoA via lysophosphatidate acyltransferase, resulting in the release of a phosphatidic acid (PA or 1,2-diacyl-sn-glycerol 3-phosphate). Phosphatidic acid is transported to the mitochondrial outer membrane. Once in, it gets transported into the mitochondrial inner membrane. The phosphatidic acid reacts with cytidine triphosphate through a phosphatidate cytidyltransferase resulting in the release of a CDP-diacylglycerol (CDP-DG). The resulting compound reacts with a glycerol 3-phosphate through a CDP-diacylglycerol-glycerol-3-phosphate 3-phosphatidyltransferase resulting in the release of cytidine monophosphate and phosphatidylglycerophosphate (PGP). PGP reacts with phosphatidylglycerophosphatase GEP4 resulting in the release of phosphatidylglycerol (PG). PG reacts with a CDP-DG through a cardiolipin synthase resulting in the release of CL and cytidine monophosphate. Cardiolipin remodelling begins with the removal of an acyl chain to form 1-monolysocardiolipin (1-MLCL) via the lipase Cld1p. This is followed by the enzyme Taz1p transferring an acyl chain from a phospholipid (e.g. phosphatidylcholine) to reform cardiolipin.

Proteins
Glycerol-3-phosphate O-acyltransferase 2 (GPT2, P36148); Glycerol-3-phosphate O-acyltransferase 1 (SCT1, P32784); acyl-CoA:lyso-phospholipid acyltransferase (ALE1, Q08548); Probable 1-acyl-sn-glycerol-3-phosphate acyltransferase (SLC1, P33333); Lipase 4 (TGL4, P36165); Lysophosphatidic acid:oleoyl-CoA acyltransferase 1 (LOA1, Q06508); Lipase 5 (TGL5, Q12043); CDP-diacylglycerol--glycerol-3-phosphate 3-phosphatidyltransferase (PGS1, P25578); Phosphatidate cytidylyltransferase, mitochondrial (TAM41, P53230); Phosphatidylglycerophosphatase GEP4, mitochondrial (GEP4, P38812); Protein UPS1, mitochondrial (UPS1, Q05776); Mitochondrial distribution and morphology protein 34 (MDM34, P53083); Phosphatidate cytidylyltransferase (CDS1, P38221); Mitochondrial distribution and morphology protein 35 (MDM35, O60200); Maintenance of mitochondrial morphology protein 1 (MMM1, P41800); Mitochondrial distribution and morphology protein 10 (MDM10, P18409); Mitochondrial distribution and morphology protein 12 (MDM12, Q92328); Cardiolipin synthase (CMP-forming) (CRD1, Q07560); lipase Cldp1 (CENPK1137D_3078, N1P9W4); transacylase Taz1p (CENPK1137D_1833, N1NWI7)

Metabolites
(2E)-Hexadecenoyl-CoA; 1-MLCL(0:0/16:0/16:0/16:0); 1-palmitoylglycerol 3-phosphate; 2-MLCL(16:0/16:0/16:0/0:0); CDP-DG(10:0/15:1(9Z)); CDP-DG(16:0/25:0); CL(10:0/15:1(9Z)/16:0/25:0); Coenzyme A; Cytidine monophosphate; Cytidine triphosphate; Glycerol 3-phosphate; Glycerone phosphate; Hydrogen Ion; NADP; NADPH; PA(10:0/15:1(9Z)); PG(16:0/16:0); PGP(16:0/16:0); Palmityl-CoA; Phosphate; Pyrophosphate; Water

Reactions and transport
1. Hydrogen Ion + Glycerone phosphate + NADPH => NADP + Glycerol 3-phosphate
2. (2E)-Hexadecenoyl-CoA + Glycerol 3-phosphate => Coenzyme A + 1-palmitoylglycerol 3-phosphate; catalysed by Glycerol-3-phosphate O-acyltransferase (GPT2, SCT1)
3. Palmityl-CoA + 1-palmitoylglycerol 3-phosphate => Coenzyme A + PA(10:0/15:1(9Z)); catalysed by oleoyl-CoA: lysophosphatidate acyltransferase (LOA1, ALE1, TGL4, SLC1, TGL5)
4. Transport: PA(10:0/15:1(9Z)) [Endoplasmic Reticulum] => PA(10:0/15:1(9Z)) [Mitochondrial Outer Membrane]; transporter: ERMES COMPLEX (MMM1, MDM12, MDM10, MDM34)
5. Transport: PA(10:0/15:1(9Z)) [Mitochondrial Outer Membrane] => PA(10:0/15:1(9Z)) [Inner Membrane]; transporter: Ups1/Mdm35p heterodimer (UPS1, MDM35)
6. Cytidine triphosphate + PA(10:0/15:1(9Z)) + Hydrogen Ion => Pyrophosphate + CDP-DG(10:0/15:1(9Z)); catalysed by Phosphatidate cytidylyltransferase (CDS1, TAM41); EC 2.7.7.41
7. Glycerol 3-phosphate + CDP-DG(10:0/15:1(9Z)) => Cytidine monophosphate + PGP(16:0/16:0) + Hydrogen Ion; catalysed by CDP-diacylglycerol--glycerol-3-phosphate 3-phosphatidyltransferase (PGS1); EC 2.7.8.5
8. Water + PGP(16:0/16:0) => PG(16:0/16:0) + Phosphate; catalysed by Phosphatidylglycerophosphatase GEP4, mitochondrial (GEP4); EC 3.1.3.27
9. PG(16:0/16:0) + CDP-DG(16:0/25:0) => Cytidine monophosphate + Hydrogen Ion + CL(10:0/15:1(9Z)/16:0/25:0); catalysed by Cardiolipin synthase (CMP-forming) (CRD1); EC 2.7.8.41
10. CL(10:0/15:1(9Z)/16:0/25:0) => CL(10:0/15:1(9Z)/16:0/25:0) (the change is not specified)
11. CL(10:0/15:1(9Z)/16:0/25:0) => 1-MLCL(0:0/16:0/16:0/16:0); catalysed by lipase Cldp1 (CENPK1137D_3078)
12. 1-MLCL(0:0/16:0/16:0/16:0) => 2-MLCL(16:0/16:0/16:0/0:0)
13. 2-MLCL(16:0/16:0/16:0/0:0) => 2-MLCL(16:0/16:0/16:0/0:0) (the change is not specified)
14. 2-MLCL(16:0/16:0/16:0/0:0) => CL(10:0/15:1(9Z)/16:0/25:0); catalysed by transacylase Taz1p (CENPK1137D_1833)

References
PMID 8196651, PMID 7961476, PMID 15210723, PMID 7476212, PMID 8789261, PMID 9169874, PMID 11544256, PMID 8196765, PMID 24374639, PMID 7608137, PMID 1332308, PMID 8972579, PMID 8203164